One subsystem of C_scindens_ATCC35704 (cumbof/muODE), a genome-scale metabolic model of an organism or community that the file does not name: 6 reactions and 3 genes.

- H2O + Dodecanoyl-ACP -> H+ + ACP + ddca in the cytosol. Dodecanoyl-[acyl-carrier-protein] hydrolase (EC 3.1.2.21), encoded by CP036170_1_2129 or CP036170_1_2131 or CP036170_1_2639.
- H2O + Decanoyl-ACP -> H+ + ACP + Decanoate in the cytosol. fatty-acyl-ACP hydrolase (EC 3.1.2.14), no gene assigned.
- H2O + Myristoyl-ACP -> H+ + ACP + Myristic acid in the cytosol. fatty-acyl-ACP hydrolase (EC 3.1.2.14), no gene assigned.
- H2O + Octanoyl-ACP -> H+ + ACP + octanoate in the cytosol. fatty-acyl-ACP hydrolase (EC 3.1.2.14), no gene assigned.
- H2O + Octadecanoyl-ACP -> H+ + ACP + ocdca in the cytosol. fatty-acyl-ACP hydrolase (EC 3.1.2.14), no gene assigned.
- H2O + Stearoyl-[acyl-carrier protein] -> H+ + ACP + ocdca in the cytosol. RXN-9548 (EC 3.1.2.14), no gene assigned.

Genes: CP036170_1_2129, CP036170_1_2131, CP036170_1_2639

Subsystem: acyl-[acyl-carrier protein] thioesterase pathway